S1SBMLmodel (Benjamin-Reyes-S/MitoCore-curation-workflow): Boundary conditions - essential amino acids
Organism: Homo sapiens
9 reactions.

1. HIStiDF L-histidine transport via diffusion (extracellular to cytosol) (HIStiDF)
   L-Histidine [external] -> L-Histidine [cytosol]

2. ILEtec L-isoleucine transport via diffusion (extracellular to cytosol) (ILEtec)
   L-Isoleucine [external] -> L-Isoleucine [cytosol]

3. LEUtec L-leucine transport via diffusion (extracellular to cytosol) (LEUtec)
   L-Leucine [external] -> L-Leucine [cytosol]

4. LYStiDF L-lysine transport via diffusion (extracellular to cytosol) (LYStiDF)
   L-Lysine [external] -> L-Lysine [cytosol]

5. METtec L-methionine transport via diffusion (extracellular to cytosol) (METtec)
   L-Methionine [external] -> L-Methionine [cytosol]

6. PHEtec L-phenylalanine transport via diffusion (extracellular to cytosol) (PHEtec)
   L-Phenylalanine [external] -> L-Phenylalanine [cytosol]

7. r2534 L-threonine transport (r2534)
   L-Threonine [external] -> L-Threonine [cytosol] Closed in the default model.

8. TRPt L-tryptophan transport (TRPt)
   L-Tryptophan [external] -> L-Tryptophan [cytosol]

9. VALtec L-valine transport via diffusion (extracellular to cytosol) (VALtec)
   L-Valine [external] -> L-Valine [cytosol]